Organism: Bos taurus
Category: Metabolite Pathway / Metabolic
Propagated by homology from SMP0026522

Reactions and transport:
1. NADH + Dihydroxyacetone phosphate + Hydrogen Ion => NAD + Glycerol 3-phosphate; catalyst: Glycerol-3-phosphate dehydrogenase [NAD(+)], cytoplasmic (GPD1)
2. Docosanoyl-CoA + Glycerol 3-phosphate => Coenzyme A + LPA(22:0/0:0); catalyst: Dihydroxyacetone phosphate acyltransferase (GNPAT)
3. Transport: LPA(22:0/0:0) [Mitochondrial Outer Membrane] => LPA(22:0/0:0) [Endoplasmic Reticulum Membrane]
4. Stearoyl-CoA + LPA(22:0/0:0) => Coenzyme A + PA(22:0/18:0); catalyst: 1-acyl-sn-glycerol-3-phosphate acyltransferase alpha (AGPAT1)
5. Water + PA(22:0/18:0) => DG(22:0/18:0/0:0) + Phosphate; catalyst: Lipin 1 (LPIN1)
6. Decanoyl-CoA + DG(22:0/18:0/0:0) => Coenzyme A + TG(22:0/18:0/10:0); catalyst: Diacylglycerol O-acyltransferase 1 (DGAT1)

Linked pathways:
Glycolysis via Dihydroxyacetone phosphate

Proteins:
Glycerol-3-phosphate dehydrogenase [NAD(+)], cytoplasmic (GPD1, Q5EA88); Dihydroxyacetone phosphate acyltransferase (GNPAT, A4IF87); Lipin 1 (LPIN1, E1BPE8); Diacylglycerol O-acyltransferase 1 (DGAT1, Q8MK44); 1-acyl-sn-glycerol-3-phosphate acyltransferase alpha (AGPAT1, Q95JH2)

Metabolites:
Coenzyme A; DG(22:0/18:0/0:0); Decanoyl-CoA; Dihydroxyacetone phosphate; Docosanoyl-CoA; Glycerol 3-phosphate; Hydrogen Ion; LPA(22:0/0:0); NAD; NADH; PA(22:0/18:0); Phosphate; Stearoyl-CoA; TG(22:0/18:0/10:0); Water

Summary:
A triglyceride (TG, triacylglycerol, TAG, or triacylglyceride) is an ester derived from glycerol and three fatty acids. Triglycerides are the main constituents of body fat in humans and other animals, as well as vegetable fat. They are also present in the blood to enable the bidirectional transference of adipose fat and blood glucose from the liver, and are a major component of human skin oils (Wikipedia). De novo biosynthesis of triglycerides is also known as the phosphatidic acid pathway, and it is mainly associated with the liver and adipose tissue. All membrane-localized enzymes are coloured dark green in the image. First, dihydroxyacetone phosphate (or glycerone phosphate) from glycolysis is used by the cytosolic enzyme glycerol-3-phosphate dehydrogenase [NAD(+)] to synthesize sn-glycerol 3-phosphate. Second, the mitochondrial outer membrane enzyme glycerol-3-phosphate acyltransferase esterifies an acyl-group to the sn-1 position of sn-glycerol 3-phosphate to form 1-acyl-sn-glycerol 3-phosphate (lysophosphatidic acid or LPA). The next three steps are localized to the endoplasmic reticulum membrane. The enzyme 1-acyl-sn-glycerol-3-phosphate acyltransferase converts LPA into phosphatidic acid (1,2-diacyl-sn-glycerol 3-phosphate) by esterifying an acyl-group to the sn-2 position of the glycerol backbone. Next, magnesium-dependent phosphatidate phosphatase catalyzes the conversion of phosphatidic acid into diacylglycerol. Last, the enzyme diacylglycerol O-acyltransferase synthesizes triacylglycerol from diacylglycerol and a fatty acyl-CoA.

References:
PMID 8944226, PMID 16305752, PMID 11860120, PMID 19393038, PMID 11827942, PMID 12077321

Pathway: De Novo Triacylglycerol Biosynthesis TG(22:0/18:0/10:0) (SMP0108421, PW109463)